One subsystem of P2_A11 (Mvgnu/glyclact), a genome-scale metabolic model of an organism or community that the file does not name: 36 reactions and 34 genes.
The model file names no subsystems; reactions are grouped by the subsystem or pathway that their identifiers have in BiGG, VMH, KEGG or MetaCyc, so a group may be only a fragment of its pathway.

- N2-Acetyl-L-ornithine + H2O -> Acetate + Ornithine in the cytosol. Acetylornithine deacetylase (EC 3.5.1.14, 3.5.1.16), encoded by BBACCPMK_00740 or BBACCPMK_02789.
- Carbamoyl phosphate + Ornithine <-> L-Citrulline + H+ + Phosphate in the cytosol. Ornithine carbamoyltransferase (EC 2.1.3.3), encoded by BBACCPMK_03540.
- L-Aspartate + ATP + L-Citrulline -> AMP + N(omega)-(L-Arginino)succinate + H+ + Diphosphate in the cytosol. Argininosuccinate synthase (EC 6.3.4.5), encoded by BBACCPMK_00530 or BBACCPMK_02786.
- N(omega)-(L-Arginino)succinate <-> L-Arginine + Fumarate in the cytosol. Argininosuccinate lyase (EC 4.3.2.1), encoded by BBACCPMK_00530 or BBACCPMK_02786.
- L-Arginine + H+ -> Agmatine + CO2 in the cytosol. Arginine decarboxylase (EC 4.1.1.19), encoded by BBACCPMK_02396.
- Agmatine + H2O -> Putrescine + Urea in the cytosol. Agmatinase (EC 3.5.3.11), encoded by BBACCPMK_02395.
- 2-Oxoglutarate + Putrescine -> 4-Aminobutanal + L-Glutamate in the cytosol. Putrescine Transaminase (EC 2.6.1.29, 2.6.1.82), encoded by BBACCPMK_00448 or BBACCPMK_01432.
- 4-Aminobutanal + H2O + NAD+ -> 4-Aminobutanoate + 2 H+ + NADH in the cytosol. Aminobutyraldehyde dehydrogenase (EC 1.2.1.-, 1.2.1.19, 1.2.1.3), encoded by BBACCPMK_00909.
- 4-Aminobutanoate + 2-Oxoglutarate -> L-Glutamate + Succinic semialdehyde in the cytosol. 4-aminobutyrate transaminase (EC 2.6.1.19), encoded by BBACCPMK_00817 or BBACCPMK_01432.
- Acetyl-CoA + L-Glutamate -> N-Acetyl-L-glutamate + CoA + H+ in the cytosol. N-acetylglutamate synthase (EC 2.3.1.1), encoded by BBACCPMK_00016 or BBACCPMK_01642.
- N-Acetyl-L-glutamate + ATP -> N-Acetyl-L-glutamyl 5-phosphate + ADP in the cytosol. Acetylglutamate kinase (EC 2.7.2.8), encoded by BBACCPMK_02787.
- N-Acetyl-L-glutamate 5-semialdehyde + NADP+ + Phosphate <-> N-Acetyl-L-glutamyl 5-phosphate + H+ + NADPH in the cytosol. N-acetyl-g-glutamyl-phosphate reductase (EC 1.2.1.38), encoded by BBACCPMK_02788.
- N2-Acetyl-L-ornithine + 2-Oxoglutarate <-> N-Acetyl-L-glutamate 5-semialdehyde + L-Glutamate in the cytosol. Acetylornithine transaminase (EC 2.6.1.11), encoded by BBACCPMK_00893.
- N-Acetyl-L-glutamate 5-semialdehyde + H2O -> Acetate + L-Glutamate 5-semialdehyde in the cytosol. N-acetylornithine deacetylase, encoded by BBACCPMK_02789.
- L-Glutamate 5-semialdehyde -> 1-Pyrroline-5-carboxylate + H2O + H+ in the cytosol. L-glutamate 5-semialdehyde dehydratase (spontaneous), spontaneous (no gene).
- 1-Pyrroline-5-carboxylate + 2 H2O + NAD+ -> L-Glutamate + H+ + NADH in the cytosol. 1-pyrroline-5-carboxylate dehydrogenase (EC 1.2.1.88, 1.5.1.12), encoded by BBACCPMK_03507.
- ATP + L-Glutamate -> ADP + L-Glutamate 5-phosphate in the cytosol. Glutamate 5-kinase (EC 2.7.2.11), encoded by BBACCPMK_01490.
- L-Glutamate 5-phosphate + H+ + NADPH -> L-Glutamate 5-semialdehyde + NADP+ + Phosphate in the cytosol. Glutamate-5-semialdehyde dehydrogenase (EC 1.2.1.41), encoded by BBACCPMK_01489.
- 2-keto-4-methylthiobutyrate + L-Glutamate -> 2-Oxoglutarate + L-Methionine in the cytosol. 2-keto-4-methylthiobutyrate transamination (EC 2.6.1.5, 2.6.1.57), encoded by BBACCPMK_02973.
- 1-Pyrroline-5-carboxylate + 2 H+ + NADPH -> NADP+ + L-Proline in the cytosol. Pyrroline-5-carboxylate reductase (EC 1.5.1.2), encoded by BBACCPMK_00697.
- FAD + L-Proline -> 1-Pyrroline-5-carboxylate + FADH2 + H+ in the cytosol. Proline dehydrogenase (EC 1.5.-.-, 1.5.99.8), encoded by BBACCPMK_03507.
- L-Proline + Ubiquinone-8 -> 1-Pyrroline-5-carboxylate + H+ + Ubiquinol-8 in the cytosol. Proline dehydrogenase (q8), encoded by BBACCPMK_03507.
- H2O + NAD+ + Succinic semialdehyde -> 2 H+ + NADH + Succinate in the cytosol. Succinate-semialdehyde dehydrogenase (NAD) (EC 1.2.1.16, 1.2.1.24), encoded by BBACCPMK_00028 or BBACCPMK_02694.
- H2O + NADP+ + Succinic semialdehyde -> 2 H+ + NADPH + Succinate in the cytosol. Succinate-semialdehyde dehydrogenase (NADP) (EC 1.2.1.16, 1.2.1.79), encoded by BBACCPMK_00028 or BBACCPMK_02694.
- S-Adenosylmethioninamine + Putrescine -> 5-Methylthioadenosine + H+ + Spermidine in the cytosol. Spermidine synthase (EC 2.5.1.16), no gene assigned.
- 5-Methylthioadenosine + H2O -> 5-Methylthio-D-ribose + Adenine in the cytosol. Methylthioadenosine nucleosidase (EC 3.2.2.16, 3.2.2.9), encoded by BBACCPMK_00280.
- 5-Methylthio-D-ribose + ATP -> 5-Methylthio-5-deoxy-D-ribose 1-phosphate + ADP + H+ in the cytosol. 5-methylthioribose kinase (EC 2.7.1.100), no gene assigned.
- 5-Methylthio-5-deoxy-D-ribose 1-phosphate <-> 5-Methylthio-5-deoxy-D-ribulose 1-phosphate in the cytosol. 5-methylthioribose-1-phosphate isomerase (EC 5.3.1.23), no gene assigned.
- 5-Methylthio-5-deoxy-D-ribulose 1-phosphate -> 2,3-diketo-5-methylthio-1-phosphopentane + H2O in the cytosol. 5-Methylthio-5-deoxy-D-ribulose 1-phosphate dehydratase (EC 4.2.1.109), no gene assigned.
- ATP + Reduced glutathione + Spermidine -> ADP + Glutathionylspermidine + H+ + Phosphate in the cytosol. Glutathionylspermidine synthetase (EC 6.3.1.8, 6.3.1.9), encoded by BBACCPMK_00371.
- Glutathionylspermidine + H2O -> Reduced glutathione + Spermidine in the cytosol. Glutathionylspermidine amidase (EC 3.5.1.-, 3.5.1.78), encoded by BBACCPMK_00371.
- H+ + Ornithine -> CO2 + Putrescine in the cytosol. Ornithine Decarboxylase (EC 4.1.1.17), encoded by BBACCPMK_00336 or BBACCPMK_02924.
- S-Adenosyl-L-methionine + H+ -> S-Adenosylmethioninamine + CO2 in the cytosol. Adenosylmethionine decarboxylase (EC 4.1.1.50), no gene assigned.
- H2O + L-Prolinylglycine -> Glycine + L-Proline in the cytosol. Aminopeptidase (pro-gly), encoded by BBACCPMK_01140 or BBACCPMK_01185 or BBACCPMK_01495 or BBACCPMK_02320 or BBACCPMK_03547.
- L-Arginine + H+ -> Agmatine + CO2 in the periplasm. Arginine decarboxylase (EC 4.1.1.19), encoded by BBACCPMK_02396.
- 2 ATP + L-Glutamine + H2O + Bicarbonate -> 2 ADP + Carbamoyl phosphate + L-Glutamate + 2 H+ + Phosphate in the cytosol. Carbamoyl-phosphate synthase (glutamine-hydrolysing) (EC 6.3.5.5), encoded by BBACCPMK_00137 or BBACCPMK_00138 or (BBACCPMK_00137 and BBACCPMK_00138).

Genes: BBACCPMK_00817, BBACCPMK_01432, BBACCPMK_00909, BBACCPMK_02787, BBACCPMK_00016, BBACCPMK_01642, BBACCPMK_00740, BBACCPMK_02789, BBACCPMK_00893, BBACCPMK_02395, BBACCPMK_02788, BBACCPMK_01140, BBACCPMK_01185, BBACCPMK_01495, BBACCPMK_02320, BBACCPMK_03547, BBACCPMK_02396, BBACCPMK_00530, BBACCPMK_02786, BBACCPMK_00137, BBACCPMK_00138, BBACCPMK_01489, BBACCPMK_01490, BBACCPMK_00371, BBACCPMK_00280, BBACCPMK_03540, BBACCPMK_00336, BBACCPMK_02924, BBACCPMK_03507, BBACCPMK_00697, BBACCPMK_00448, BBACCPMK_00028, BBACCPMK_02694, BBACCPMK_02973

Subsystem: Arginine and proline metabolism